Organism: Saccharomyces cerevisiae S288C
Source: YMDB

Reactions of these enzymes among the pathway's metabolites:
1. PA(14:1(11Z)/15:0) + Hydrogen Ion + Cytidine triphosphate => Pyrophosphate + CDP-DG(14:1(11Z)/15:0); enzyme: Phosphatidate cytidylyltransferase (CDS1), Phosphatidate cytidylyltransferase, mitochondrial (TAM41)
2. CDP-DG(14:1(11Z)/15:0) + Glycerol 3-phosphate => PGP(16:0/16:0) + Hydrogen Ion + Cytidine monophosphate; enzyme: CDP-diacylglycerol--glycerol-3-phosphate 3-phosphatidyltransferase (PGS1)
3. PGP(16:0/16:0) + water => phosphate + PG(16:0/16:0); enzyme: Phosphatidylglycerophosphatase GEP4, mitochondrial (GEP4)
4. PG(16:0/16:0) + CDP-DG(16:0/27:0) => Cytidine monophosphate + Hydrogen Ion + CL(14:1(11Z)/15:0/16:0/27:0); enzyme: Cardiolipin synthase (CRD1)
5. CL(14:1(11Z)/15:0/16:0/27:0) => 1-MLCL(0:0/16:0/16:0/16:0); enzyme: Cld1p (N1P9W4)
6. 2-MLCL(16:0/16:0/16:0/0:0) => CL(14:1(11Z)/15:0/16:0/27:0); enzyme: Taz1p (N1NWI7)

Proteins:
Probable 1-acyl-sn-glycerol-3-phosphate acyltransferase (SLC1, YDL052C, P33333); Glycerol-3-phosphate O-acyltransferase 1 (GPT1, YBL011W, P32784); Glycerol-3-phosphate O-acyltransferase 2 (GPT2, YKR067W, P36148); Lysophospholipid acyltransferase (ALE1, YOR175C, Q08548); CDP-diacylglycerol--glycerol-3-phosphate 3-phosphatidyltransferase (PGS1, YCL004W, P25578); Phosphatidate cytidylyltransferase (CDS1, YBR029C, P38221); Cardiolipin synthase (CRD1, YDL142C, Q07560); Lipase 5 (TGL5, YOR081C, Q12043); Lipase 4 (TGL4, YKR089C, P36165); Phosphatidylglycerophosphatase GEP4, mitochondrial (GEP4, YHR100C, P38812); Taz1p (N1NWI7); Cld1p (N1P9W4); Mitochondrial distribution and morphology protein 35 (MDM35, YKL053C-A, O60200); Mitochondrial distribution and morphology protein 10 (MDM10, YAL010C, P18409); Maintenance of mitochondrial morphology protein 1 (MMM1, YLL006W, P41800); Mitochondrial distribution and morphology protein 34 (MDM34, YGL219C, P53083); Phosphatidate cytidylyltransferase, mitochondrial (TAM41, YGR046W, P53230); Protein UPS1, mitochondrial (UPS1, YLR193C, Q05776); Lysophosphatidic acid:oleoyl-CoA acyltransferase 1 (LOA1, YPR139C, Q06508); Mitochondrial distribution and morphology protein 12 (MDM12, YOL009C, Q92328)

Metabolites:
Coenzyme A; Glycerol 3-phosphate; Pyrophosphate; LPA(16:0/0:0); Cytidine triphosphate; Palmityl-CoA; Dihydroxyacetone phosphate; Cytidine monophosphate; NADPH; NADP; hexadec-2-enoyl-CoA; palmitoyl-CoA; hydron; water; phosphate; PA(16:0/16:1(9Z)); CL(14:1(11Z)/15:0/16:0/27:0); 1-MLCL(0:0/16:0/16:0/16:0); 2-MLCL(16:0/16:0/16:0/0:0); CDP-DG(14:1(11Z)/15:0); CDP-DG(16:0/27:0); PA(14:1(11Z)/15:0); PGP(16:0/16:0); PG(16:0/16:0); Glycerone phosphate

Pathway: Cardiolipin Biosynthesis CL(14:1(11Z)/15:0/16:0/27:0) (PW009753)